Path2Models BMID000000140324: N-Glycan biosynthesis
Organism: Thermoproteus uzoniensis (strain 768-20)
3 reactions and 4 genes.
The model assigns no subsystems; reactions are grouped by the KEGG pathway of their KEGG reaction, so a group may be only a fragment of its pathway. Arrows are two-way because the pipeline did not curate directions.

1. R05976_c (MNXR36248_i), EC 2.4.99.18
   Dolichyl diphosphate + MNXM9288 <=> Protein asparagine + MNXM9308  (intracellular)
   Genes: TUZN_RS00695 [TUZN_0151]

2. UDP-N-acetyl-D-glucosamine:dolichyl-phosphate N-acetyl-D-glucosamine phosphotransferase (MNXR35552_i), EC 2.7.8.15
   UDP-N-acetyl-alpha-D-glucosamine(2-) + Dolichyl phosphate <=> UMP(2-) + N-Acetyl-D-glucosaminyldiphosphodolichol  (intracellular)
   Genes: TUZN_RS01770 [TUZN_0372]

3. GDPmannose:dolichyl-phosphate O-beta-D-mannosyltransferase (MNXR59218_i), EC 2.4.1.83
   H(+) + GDP-alpha-D-mannose + Dolichyl phosphate <=> Dolichyl phosphate D-mannose + GDP(2-)  (intracellular)
   Genes: TUZN_RS00095 [TUZN_0023] or TUZN_RS01645 [TUZN_0347]

Genes: TUZN_RS00695, TUZN_RS01770, TUZN_RS00095, TUZN_RS01645